UDP-N-acetylmuramoyl-pentapeptide biosynthesis III (meso-diaminopimelate containing) in an organism or community that the file does not name
Subsystem of GCA_013304445.1 (dienerlab/2026_strain_course), a genome-scale metabolic model of an organism or community that the file does not name. It holds 8 reactions and 7 genes.

- Phosphoenolpyruvate + UDP-N-acetylglucosamine => Phosphate + UDP-N-acetylglucosamine enolpyruvate in the cytosol. Phosphoenolpyruvate:UDP-N-acetyl-D-glucosamine 1-carboxyvinyl-transferase (EC 2.5.1.7), encoded by JAAITA010000001_1_188 or JAAITA010000014_1_20.
- H+ + NADH + UDP-N-acetylglucosamine enolpyruvate => NAD + UDP-MurNAc in the cytosol. UDP-N-acetylmuramate:NADP+ oxidoreductase (EC 1.3.1.98), encoded by JAAITA010000003_1_111.
- ATP + L-Alanine + UDP-MurNAc => Phosphate + H+ + ADP + UDP-N-acetylmuramoyl-L-alanine in the cytosol. UDP-N-acetylmuramate:L-alanine ligase (ADP-forming) (EC 6.3.2.8), encoded by JAAITA010000003_1_17.
- H+ + NADPH + UDP-N-acetylglucosamine enolpyruvate => NADP + UDP-MurNAc in the cytosol. UDP-N-acetylmuramate:NADP+ oxidoreductase (EC 1.3.1.98), encoded by JAAITA010000003_1_111.
- ATP + 2 D-Alanine => Phosphate + H+ + ADP + Ala-Ala in the cytosol. D-AlanineD-Alanine ligase (ADP-forming) (EC 6.3.2.4), encoded by JAAITA010000007_1_59.
- ATP + Ala-Ala + UDP-N-acetylmuramoyl-L-alanyl-D-glutamyl-L-lysine => Phosphate + H+ + ADP + UDP-N-acetylmuramoyl-L-alanyl-D-glutamyl-L-lysyl-D-alanyl-D-alanine in the cytosol. UDP-N-acetylmuramoyl-L-alanyl-D-glutamyl-L-lysine:alanyl-D-alanine ligase (ADP-forming) (EC 6.3.2.10), encoded by JAAITA010000007_1_60.
- ATP + Ala-Ala + UDP-N-acetylmuramoyl-L-alanyl-D-gamma-glutamyl-meso-2-6-diaminopimelate => Phosphate + H+ + ADP + UDP-N-acetylmuramoyl-L-alanyl-D-glutamyl-6-carboxy-L-lysyl-D-alanyl- D-alanine in the cytosol. UDP-N-acetylmuramoyl-L-alanyl-D-glutamyl-meso-2,6-diaminoheptanedioate:D-alanyl-D-alanine ligase(ADP-forming) (EC 6.3.2.10), encoded by JAAITA010000007_1_60.
- ATP + meso-2,6-Diaminopimelate + UDP-N-acetylmuramoyl-L-alanyl-D-glutamate => Phosphate + H+ + ADP + UDP-N-acetylmuramoyl-L-alanyl-D-gamma-glutamyl-meso-2-6-diaminopimelate in the cytosol. UDP-N-acetylmuramoyl-L-alanyl-D-glutamate:(L)-meso-2,6-diaminoheptanedioate gamma-ligase (ADP-forming) (EC 6.3.2.13), encoded by JAAITA010000001_1_167.

Genes: JAAITA010000001_1_188, JAAITA010000014_1_20, JAAITA010000007_1_59, JAAITA010000001_1_167, JAAITA010000003_1_111, JAAITA010000003_1_17, JAAITA010000007_1_60